De Novo Triacylglycerol Biosynthesis TG(a-25:0/i-19:0/20:0) (PW148865)

Organism: Mus musculus
Category: Metabolic
Propagated by homology from PW040374

Summary
A triglyceride (TG, triacylglycerol, TAG, or triacylglyceride) is an ester derived from glycerol and three fatty acids. Triglycerides are the main constituents of body fat in humans and other animals, as well as vegetable fat. They are also present in the blood to enable the bidirectional transference of adipose fat and blood glucose from the liver, and are a major component of human skin oils. (Wikipedia) De novo biosynthesis of triglycerides is also known as the phosphatidic acid pathway, and it is mainly associated with the liver and adipose tissue. All membrane-localized enzymes are coloured dark green in the image. First, dihydroxyacetone phosphate (or glycerone phosphate) from glycolysis is used by the cytosolic enzyme glycerol-3-phosphate dehydrogenase [NAD(+)] to synthesize sn-glycerol 3-phosphate. Second, the mitochondrial outer membrane enzyme glycerol-3-phosphate acyltransferase esterifies an acyl-group to the sn-1 position of sn-glycerol 3-phosphate to form 1-acyl-sn-glycerol 3-phosphate (lysophosphatidic acid or LPA). The next three steps are localized to the endoplasmic reticulum membrane. The enzyme 1-acyl-sn-glycerol-3-phosphate acyltransferase converts LPA into phosphatidic acid (1,2-diacyl-sn-glycerol 3-phosphate) by esterifying an acyl-group to the sn-2 position of the glycerol backbone. Next, magnesium-dependent phosphatidate phosphatase catalyzes the conversion of phosphatidic acid into diacylglycerol. Last, the enzyme diacylglycerol O-acyltransferase synthesizes triacylglycerol from diacylglycerol and a fatty acyl-CoA.

Proteins
Glycerol-3-phosphate dehydrogenase [NAD(+)], cytoplasmic (Gpd1, P13707)

Metabolites
Anteisopentacosanoyl-CoA; Coenzyme A; DG(a-25:0/i-19:0/0:0); Dihydroxyacetone phosphate; Eicosanoyl-CoA; Glycerol 3-phosphate; Hydrogen Ion; Isononadecanoyl-CoA; LysoPA(a-25:0/0:0); NAD; NADH; PA(a-25:0/i-19:0); Phosphate; TG(a-25:0/i-19:0/20:0); Water

Reactions among these elements
1. Dihydroxyacetone phosphate + NADH => Glycerol 3-phosphate + NAD; catalysed by Glycerol-3-phosphate dehydrogenase [NAD(+)], cytoplasmic (Gpd1)
2. Anteisopentacosanoyl-CoA + Glycerol 3-phosphate => Coenzyme A + LysoPA(a-25:0/0:0); catalysed by Glycerol-3-phosphate acyltransferase (Gpam)
3. LysoPA(a-25:0/0:0) + Isononadecanoyl-CoA => Coenzyme A + PA(a-25:0/i-19:0); catalysed by 1-Acyl-sn-glycerol-3-phosphate acyltransferase (Agpat2)
4. PA(a-25:0/i-19:0) + Water => DG(a-25:0/i-19:0/0:0) + Phosphate; catalysed by Phosphatidate phosphatase (Lpin1)
5. DG(a-25:0/i-19:0/0:0) + Eicosanoyl-CoA => TG(a-25:0/i-19:0/20:0) + Coenzyme A; catalysed by Diacylglycerol O-acyltransferase